AGORA2 Escherichia coli O104 H4 str 2011C 3493: Nucleotide interconversion
Organism: Escherichia coli O104 H4 str 2011C 3493
85 reactions and 71 genes.

1. 2,3-Cyclic UMP 3-nucleotidohydrolase (23PDE2), EC 3.1.4.16
   2,3-cyclic UMP(1-) + H2O => 3-UMP(2-) + H+  (cytosol)
   Genes: O3K_22565

2. 2,3-Cyclic CMP 3-nucleotidohydrolase (23PDE4), EC 3.1.4.16
   2,3-Cyclic CMP + H2O => 3-cmp + H+  (cytosol)
   Genes: O3K_22565

3. 2,3-Cyclic AMP 3-nucleotidohydrolase (23PDE7), EC 3.1.4.16
   2,3-Cyclic AMP + H2O => 3-AMP(2-) + H+  (cytosol)
   Genes: O3K_22565

4. 2,3-Cyclic GMP 3-nucleotidohydrolase (23PDE9), EC 3.1.4.16
   2,3-Cyclic GMP + H2O => 3-GMP + H+  (cytosol)
   Genes: O3K_22565

5. Adenylate Kinase (ADK1), EC 2.7.4.3
   AMP + ATP <=> 2 ADP  (cytosol)
   Genes: 1133852.3.3981_17.peg

6. Adentylate Kinase (GTP) (ADK3), EC 2.7.4.10, 2.7.4.4
   AMP + GTP <=> ADP + GDP  (cytosol)
   Genes: 1133852.3.3981_17.peg

7. Adenylate Cyclase (ADNCYC), EC 4.6.1.1
   ATP => 3,5-cyclic AMP(1-) + Diphosphate  (cytosol)
   Genes: (O3K_03680 or YP_006781616.1 or YP_006777466.1 or O3K_24850) or (O3K_24850 or YP_006777466.1 or O3K_03680 or YP_006781616.1)

8. 3, 5-Cyclic-Nucleotide Phosphodiesterase (PDE1), EC 3.1.4.17, 3.1.4.53
   3,5-cyclic AMP(1-) + H2O => AMP + H+  (cytosol)
   Genes: O3K_03785

9. ADPribose Diphosphatase (ADPRDP), EC 3.6.1.13
   ADPribose + H2O => AMP + 2 H+ + alpha-D-Ribose 5-phosphate  (cytosol)
   Genes: O3K_03775

10. AMP nucleosidase (AMPN), EC 3.2.2.4
   AMP + H2O => Adenine + alpha-D-Ribose 5-phosphate  (cytosol)
   Genes: O3K_09645 or YP_006778628.1

11. adenine deaminase (ADD), EC 3.5.4.2
   Adenine + H2O + H+ => Hypoxanthine + Ammonium  (cytosol)
   Genes: O3K_00200

12. hypoxanthine dehydrogenase (HXAND), EC 1.17.1.4
   H2O + Hypoxanthine + NAD+ => H+ + NADH + Xanthine  (cytosol)
   Genes: O3K_20065 or O3K_05135 or O3K_05130 or O3K_05125

13. Purine-Nucleoside Phosphorylase (Xanthosine) (PUNP7), EC 2.4.2.-, 2.4.2.1
   phosphate + xanthosine <=> alpha-D-Ribose 1-phosphate + Xanthine  (cytosol)
   Genes: (O3K_21625 or YP_006780989.1 or YP_006778182.1) or O3K_07370

14. Purine-Nucleoside Phosphorylase (Adenosine) (PUNP1), EC 2.4.2.1
   Adenosine + phosphate <=> Adenine + alpha-D-Ribose 1-phosphate  (cytosol)
   Genes: (O3K_21625 or YP_006778182.1 or YP_006780989.1) or O3K_07370

15. Ap4A hydrolase (AP4AH), EC 3.6.1.41
   P(1),P(4)-bis(5-adenosyl) tetraphosphate(4-) + H2O => 2 ADP + 2 H+  (cytosol)
   Genes: O3K_21300

16. 3, 5-Bisphosphate Nucleotidase (BPNT), EC 3.1.3.7, 3.1.3.97
   H2O + adenosine 3,5-bismonophosphate(4-) => AMP + phosphate  (cytosol)
   Genes: O3K_22560

17. 3,5-Cyclic-nucleotide 5-nucleotidohydrolase (CNNH)
   3,5-Cyclic nucleotide + H2O <=> Nucleoside 5-phosphate  (cytosol)
   Genes: O3K_03785

18. ATPcytidine 5-Phosphotransferase (CYTDK1), EC 2.7.1.213, 2.7.1.48
   ATP + Cytidine => ADP + CMP + H+  (cytosol)
   Genes: O3K_09095 or (O3K_05480 or YP_006777812.1)

19. cytidine kinase (GTP) (CYTDK2), EC 2.7.1.213, 2.7.1.48
   Cytidine + GTP => CMP + GDP + H+  (cytosol)
   Genes: O3K_09095 or (YP_006777812.1 or O3K_05480)

20. Cytidylate Kinase (CMP) (CYTK1), EC 2.7.4.14, 2.7.4.25
   ATP + CMP <=> ADP + CDP  (cytosol)
   Genes: YP_006780034.1 or O3K_16800

21. adenylate kinase (CTP) (ADK5)
   AMP + CTP <=> ADP + CDP  (cytosol)
   Genes: 1133852.3.3981_17.peg

22. Nucleoside-Diphosphate Kinase (ATP:CDP) (NDPK3), EC 2.7.4.6
   ATP + CDP <=> ADP + CTP  (cytosol)
   Genes: O3K_06825

23. dCTP deaminase (DCTPD2), EC 3.5.4.13
   CTP + H2O + H+ => Ammonium + UTP  (cytosol)
   Genes: O3K_09100 or YP_006778523.1

24. CTP Synthase (NH3) (CTPS1), EC 6.3.4.2
   ATP + Ammonium + UTP => ADP + CTP + 2 H+ + phosphate  (cytosol)
   Genes: O3K_05610 or (O3K_03075 or YP_006777345.1)

25. ribonucleoside-triphosphate reductase (CTP) (RNTR3), EC 1.17.4.2
   CTP + Reduced thioredoxin => dCTP + H2O + Oxidized thioredoxin  (cytosol)
   Genes: O3K_22450

26. adenylate kinase (dCTP) (ADK8)
   AMP + dCTP <=> ADP + dCDP  (cytosol)
   Genes: 1133852.3.3981_17.peg

27. Cytidylate Kinase (dCMP) (CYTK2), EC 2.7.4.13, 2.7.4.14, 2.7.4.25
   ATP + dCMP <=> ADP + dCDP  (cytosol)
   Genes: O3K_16800 or YP_006780034.1

28. Nucleoside-Diphosphate Kinase (ATP:dCDP) (NDPK7), EC 2.7.4.6
   ATP + dCDP <=> ADP + dCTP  (cytosol)
   Genes: O3K_06825

29. dCTP deaminase (DCTPD), EC 3.5.4.13
   dCTP + H2O + H+ => dUTP + Ammonium  (cytosol)
   Genes: YP_006778523.1 or O3K_09100

30. adenylate kinase (dUTP) (ADK11)
   AMP + dUTP <=> ADP + dUDP  (cytosol)
   Genes: 1133852.3.3981_17.peg

31. Nucleoside-Diphosphate Kinase (ATP:dUDP) (NDPK6), EC 2.7.4.6
   ATP + dUDP <=> ADP + dUTP  (cytosol)
   Genes: O3K_06825

32. ATP:dUMP Phosphotransferase (URIDK3), EC 3.2.1.18
   ATP + dUMP <=> ADP + dUDP  (cytosol)
   Genes: YP_006780807.1 or (YP_006776856.1 or O3K_23400 or O3K_00600)

33. UTPcytidine 5-phosphotransferase (CYTDK4), EC 2.7.1.48
   Cytidine + UTP => CMP + H+ + UDP  (cytosol)
   Genes: O3K_09095 or (O3K_05480 or YP_006777812.1)

34. Nucleoside-Diphosphate Kinase (ATP:UDP) (NDPK2), EC 2.7.4.6
   ATP + UDP <=> ADP + UTP  (cytosol)
   Genes: 1133852.3.1436_16.peg

35. ribonucleoside-triphosphate reductase (UTP) (RNTR4), EC 1.17.4.2
   Reduced thioredoxin + UTP => dUTP + H2O + Oxidized thioredoxin  (cytosol)
   Genes: O3K_22450

36. Uridine triphosphate:AMP phosphotransferase (UTPATPT), EC 2.7.4.10
   AMP + UTP <=> ADP + UDP  (cytosol)
   Genes: 1133852.3.3981_17.peg

37. Ribonucleoside-Diphosphate Reductase (CDP) (RNDR3), EC 1.17.4.1
   CDP + Reduced thioredoxin => dCDP + H2O + Oxidized thioredoxin  (cytosol)
   Genes: O3K_08305 or (O3K_06170 and O3K_06180 and O3K_06175) or O3K_08310

38. Deoxyguanylate Kinase (dGMP:ATP) (DGK1), EC 2.7.4.12, 2.7.4.13, 2.7.4.8
   ATP + dGMP <=> ADP + dGDP  (cytosol)
   Genes: (O3K_00600 or YP_006776856.1 or O3K_23400) or (O3K_23400 or YP_006776856.1 or O3K_00600)

39. adenylate kinase (dGTP) (ADK9)
   AMP + dGTP <=> ADP + dGDP  (cytosol)
   Genes: 1133852.3.3981_17.peg

40. Nucleoside-Diphosphate Kinase (ATP:dGDP) (NDPK5), EC 2.7.4.6
   ATP + dGDP <=> ADP + dGTP  (cytosol)
   Genes: O3K_06825

41. Nucleoside triphosphate tripolyhydrolase (NTPTP1), EC 3.1.5.1
   dGTP + H2O => Deoxyguanosine + triphosphate(5-)  (cytosol)
   Genes: YP_006780816.1

42. adenylate kinase (Inorganic triphosphate) (ADK2), EC 2.7.4.3
   AMP + triphosphate(5-) <=> ADP + Diphosphate  (cytosol)
   Genes: O3K_19120 or YP_006780495.1

43. Deoxyuridine Kinase (ATP:Deoxyuridine) (DURIK1), EC 2.7.1.145, 2.7.1.21
   ATP + Deoxyuridine => ADP + dUMP + H+  (cytosol)
   Genes: O3K_14460 or YP_006779575.1

44. Thymidylate Synthase (TMDS), EC 2.1.1.45
   dUMP + 5,10-Methylenetetrahydrofolate => 7,8-Dihydrofolate + dTMP  (cytosol)
   Genes: 1133852.3.1127_20.peg

45. DTMP Kinase (DTMPK), EC 2.7.4.12, 2.7.4.13, 2.7.4.9
   ATP + dTMP => ADP + dTDP  (cytosol)
   Genes: O3K_15070 or YP_006779693.1

46. adenylate kinase (dTTP) (ADK10)
   AMP + dTTP <=> ADP + dTDP  (cytosol)
   Genes: 1133852.3.3981_17.peg

47. Nucleoside-Diphosphate Kinase (ATP:dTDP) (NDPK4), EC 2.7.4.6
   ATP + dTDP <=> ADP + dTTP  (cytosol)
   Genes: O3K_06825

48. Deoxyuridine Phosphorylase (DURIPP), EC 2.4.2.1, 2.4.2.2, 2.4.2.3, 2.4.2.4
   Deoxyuridine + phosphate <=> 2-Deoxy-D-ribose 1-phosphate + uracil  (cytosol)
   Genes: YP_006780989.1 or YP_006778182.1 or O3K_21625

49. guanosine-5-triphosphate,3-diphosphate diphosphatase (GTPDPDP), EC 3.6.1.40
   Guanosine 3-diphosphate 5-triphosphate + H2O => H+ + phosphate + Guanosine 3,5-bis(diphosphate)  (cytosol)
   Genes: O3K_24975

50. guanosine-3,5-bis(diphosphate) 3-diphosphatase (PPGPPDP), EC 3.1.7.2
   H2O + Guanosine 3,5-bis(diphosphate) => GDP + Diphosphate  (cytosol)
   Genes: O3K_00590 or O3K_05590

51. Inosine hydrolase (INSH), EC 3.2.2.8
   H2O + Inosine => Hypoxanthine + D-ribose  (cytosol)
   Genes: O3K_21400 or O3K_08635

52. Nucleoside-Diphosphate Kinase (ATP:GDP) (NDPK1), EC 2.7.4.6
   ATP + GDP <=> ADP + GTP  (cytosol)
   Genes: O3K_06825

53. ATP:nucleoside-phosphate phosphotransferase (NPPH)
   ATP + Nucleoside phosphate <=> ADP + Nucleoside diphosphate  (cytosol)
   Genes: O3K_00600 or YP_006776856.1 or O3K_23400

54. 5-Nucleotidase (dAMP) (NTD6), EC 3.1.3.5, 3.1.3.89
   dAMP(2-) + H2O => 2-deoxyadenosine + phosphate  (cytosol)
   Genes: YP_006778316.1 or O3K_19090

55. Deoxyadenosine Deaminase (DADA), EC 3.5.4.4
   2-deoxyadenosine + H2O + H+ => Deoxyinosine + Ammonium  (cytosol)
   Genes: O3K_12120 or YP_006779115.1

56. 5-Nucleotidase (AMP) (NTD7), EC 3.1.3.5
   AMP + H2O => Adenosine + phosphate  (cytosol)
   Genes: O3K_19090 or YP_006778316.1

57. Adenosine Kinase (ADNK1), EC 2.7.1.20, 2.7.1.74
   Adenosine + ATP => ADP + AMP + H+  (cytosol)
   Genes: O3K_21045 or YP_006780873.1

58. 5-Nucleotidase (dGMP) (NTD8), EC 3.1.3.5, 3.1.3.89
   dGMP + H2O => Deoxyguanosine + phosphate  (cytosol)
   Genes: YP_006778316.1 or O3K_19090

59. 3, 5-Cyclic-Nucleotide Phosphodiesterase (PDE4), EC 3.1.4.17, 3.1.4.35
   3,5-cyclic GMP(1-) + H2O => GMP + H+  (cytosol)
   Genes: O3K_03785

60. Guanylate Kinase (GMP:ATP) (GK1), EC 2.7.4.8
   ATP + GMP <=> ADP + GDP  (cytosol)
   Genes: (O3K_23400 or YP_006776856.1 or O3K_00600) or (O3K_00600 or O3K_23400 or YP_006776856.1)

61. guanylate kinase (GMPdATP) (GK2), EC 2.7.4.8
   dATP + GMP <=> dADP + GDP  (cytosol)
   Genes: O3K_23400 or YP_006776856.1 or O3K_00600

62. adenylate kinase (dATP) (ADK7)
   AMP + dATP <=> ADP + dADP  (cytosol)
   Genes: 1133852.3.3981_17.peg

63. Nucleoside-Diphosphate Kinase (ATP:dADP) (NDPK8), EC 2.7.4.6
   ATP + dADP <=> ADP + dATP  (cytosol)
   Genes: O3K_06825

64. ATP:AMP Phosphotransferase Ec:2.7.4.11 (r0345)
   ATP + dAMP(2-) <=> ADP + dADP  (cytosol)
   Genes: YP_006780495.1 or O3K_19120

65. GMP Reductase (GMPR), EC 1.7.1.7
   GMP + 2 H+ + NADPH => IMP + NADP+ + Ammonium  (cytosol)
   Genes: 1133852.3.4390.peg

66. Adenylosuccinate Synthase (ADSS), EC 6.3.4.4
   L-aspartate + GTP + IMP => N6-(1,2-Dicarboxyethyl)-AMP + GDP + 2 H+ + phosphate  (cytosol)
   Genes: 1133852.3.4757.peg

67. IMP Dehydrogenase (IMPD), EC 1.1.1.205
   H2O + IMP + NAD+ => H+ + NADH + Xanthosine 5-phosphate  (cytosol)
   Genes: 1133852.3.1448_19.peg

68. GMP Synthase (GMPS2), EC 6.3.5.2
   ATP + L-glutamine + H2O + Xanthosine 5-phosphate => AMP + L-glutamate + GMP + 2 H+ + Diphosphate  (cytosol)
   Genes: 1133852.3.1447_17.peg

69. 5-Nucleotidase (GMP) (NTD9), EC 3.1.3.5
   GMP + H2O => Guanosine + phosphate  (cytosol)
   Genes: YP_006778316.1 or O3K_19090

70. Guanosine ribohydrolase (GNNUC), EC 3.2.2.1
   Guanosine + H2O => Guanine + D-ribose  (cytosol)
   Genes: O3K_08635 or O3K_21400

71. guanosine kinase (GSNK), EC 2.7.1.73
   ATP + Guanosine => ADP + GMP + H+  (cytosol)
   Genes: O3K_19105

72. Guanosine Aminohydrolase (r1384), EC 3.5.4.15
   Guanosine + H2O + H+ <=> Ammonium + xanthosine  (cytosol)
   Genes: O3K_09285

73. Xanthosine hydrolase (XTSNH), EC 3.2.2.8
   H2O + xanthosine => D-ribose + Xanthine  (cytosol)
   Genes: O3K_08635 or O3K_21400

74. 5-Nucleotidase (XMP) (NTD10), EC 3.1.3.5
   H2O + Xanthosine 5-phosphate => phosphate + xanthosine  (cytosol)
   Genes: O3K_19090 or YP_006778316.1

75. Ribonucleoside-Diphosphate Reductase (ADP) (RNDR1), EC 1.17.4.1
   ADP + Reduced thioredoxin => dADP + H2O + Oxidized thioredoxin  (cytosol)
   Genes: O3K_08305 or (O3K_06175 and O3K_06170 and O3K_06180) or O3K_08310

76. Ribonucleoside-Diphosphate Reductase (GDP) (RNDR2), EC 1.17.4.1
   GDP + Reduced thioredoxin => dGDP + H2O + Oxidized thioredoxin  (cytosol)
   Genes: O3K_08305 or (O3K_06175 and O3K_06170 and O3K_06180) or O3K_08310

77. Ribonucleoside-Diphosphate Reductase (UDP) (RNDR4), EC 1.17.4.1
   Reduced thioredoxin + UDP => dUDP + H2O + Oxidized thioredoxin  (cytosol)
   Genes: O3K_08305 or (O3K_06175 and O3K_06180 and O3K_06170) or O3K_08310

78. ribonucleoside-triphosphate reductase (ATP) (RNTR1), EC 1.17.4.2
   ATP + Reduced thioredoxin => dATP + H2O + Oxidized thioredoxin  (cytosol)
   Genes: O3K_22450

79. ribonucleoside-triphosphate reductase (GTP) (RNTR2), EC 1.17.4.2
   GTP + Reduced thioredoxin => dGTP + H2O + Oxidized thioredoxin  (cytosol)
   Genes: O3K_22450

80. Sulfate Adenylyltransferase (SADT), EC 2.7.7.4
   ATP + H+ + sulfate => 5-adenylyl sulfate(2-) + Diphosphate  (cytosol)
   Genes: 1133852.3.1212_10.peg or 1133852.3.1213_9.peg

81. Adenylyl-Sulfate Kinase (ADSK), EC 2.7.1.25
   5-adenylyl sulfate(2-) + ATP => ADP + H+ + Phosphoadenosine phosphosulfate  (cytosol)
   Genes: 1133852.3.1214.peg

82. Thymidine Kinase (ATP:Thymidine) (TMDK1), EC 2.7.1.145, 2.7.1.21
   ATP + Thymidine => ADP + dTMP + H+  (cytosol)
   Genes: YP_006779575.1 or O3K_14460

83. UMP Kinase (UMPK), EC 2.7.4.14, 2.7.4.22, 2.7.4.4
   ATP + UMP <=> ADP + UDP  (cytosol)
   Genes: YP_006780807.1 or (O3K_19120 or YP_006780495.1) or (O3K_23400 or YP_006776856.1 or O3K_00600)

84. ITPcytidine 5-phosphotransferase (CYTDK3), EC 2.7.4.14
   Cytidine + ITP(3-) => CMP + H+ + IDP(3-)  (cytosol)
   Genes: (O3K_16800 or YP_006780034.1) or (YP_006777812.1 or O3K_05480)

85. Nucleoside-Diphosphate Kinase (ATP:IDP) (NDPK9), EC 2.7.4.6
   ATP + IDP(3-) <=> ADP + ITP(3-)  (cytosol)
   Genes: O3K_06825

Genes: O3K_22565, O3K_00200, 1133852.3.3981_17.peg, O3K_19120, YP_006780495.1, O3K_03680, YP_006781616.1, YP_006777466.1, O3K_24850, O3K_21045, YP_006780873.1, O3K_03775, 1133852.3.1214.peg, 1133852.3.4757.peg, O3K_09645, YP_006778628.1, O3K_21300, O3K_22560, O3K_03785, O3K_05610, O3K_03075, YP_006777345.1, O3K_09095, O3K_05480, YP_006777812.1, O3K_16800, YP_006780034.1, O3K_12120, YP_006779115.1, YP_006778523.1, O3K_09100, O3K_00600, YP_006776856.1, O3K_23400, O3K_15070, YP_006779693.1, O3K_14460, YP_006779575.1, YP_006780989.1, YP_006778182.1, O3K_21625, 1133852.3.4390.peg, 1133852.3.1447_17.peg, O3K_08635, O3K_21400, O3K_19105, O3K_24975, O3K_20065, O3K_05135, O3K_05130, O3K_05125, 1133852.3.1448_19.peg, O3K_06825, 1133852.3.1436_16.peg, O3K_19090, YP_006778316.1, YP_006780816.1, O3K_00590, O3K_05590, O3K_07370, O3K_08305, O3K_06175, O3K_06170, O3K_06180, O3K_08310, O3K_22450, 1133852.3.1212_10.peg, 1133852.3.1213_9.peg, 1133852.3.1127_20.peg, YP_006780807.1, O3K_09285